One subsystem of Path2Models BMID000000140724, a genome-scale metabolic model of Bacillus amyloliquefaciens subsp. plantarum CAU B946: 13 reactions and 13 genes.
The model assigns no subsystems; reactions are grouped by the KEGG pathway of their KEGG reaction, so a group may be only a fragment of its pathway. Arrows are two-way because the pipeline did not curate directions.

reaction | equation | compartment | EC | gene rule | PMID
D-Ribulose-5-phosphate 3-epimerase | D-xylulose 5-phosphate(2-) ⇌ D-ribulose 5-phosphate(2-) | intracellular | 5.1.3.1 | BACAU_1533 | -
ATP:D-ribulose 5-phosphotransferase | H(+) + D-ribulose 5-phosphate(2-) + ADP ⇌ ATP + D-Ribulose | intracellular | 2.7.1.16, 2.7.1.47 | BACAU_2602 | -
L-Arabinose aldose-ketose-isomerase | L-arabinopyranose ⇌ L-Ribulose | intracellular | 5.3.1.4 | BACAU_2603 | -
ATP:L-ribulose 5-phosphotransferase | H(+) + ADP + L-ribulose 5-phosphate(2-) ⇌ L-Ribulose + ATP | intracellular | 2.7.1.16 | BACAU_2602 | -
L-ribulose-5-phosphate 4-epimerase | D-xylulose 5-phosphate(2-) ⇌ L-ribulose 5-phosphate(2-) | intracellular | 5.1.3.4 | BACAU_2601 | -
ATP:D-xylulose 5-phosphotransferase | H(+) + D-xylulose 5-phosphate(2-) + ADP ⇌ ATP + D-Xylulose | intracellular | 2.7.1.17 | BACAU_1706 | -
D-xylose aldose-ketose-isomerase | D-xylose ⇌ D-Xylulose | intracellular | 5.3.1.5 | BACAU_1705 | -
UTP:alpha-D-glucose-1-phosphate uridylyltransferase | H(+) + diphosphate(3-) + UDP-D-glucose(2-) ⇌ H(+) + UTP (3-) + alpha-D-glucose 1-phosphate(2-) | intracellular | 2.7.7.9 | BACAU_1788 or BACAU_3312 | -
UDP-glucose:NAD+ 6-oxidoreductase | H2O + UDP-D-glucose(2-) + 2 NAD(+) ⇌ 3 H(+) + 2 NADH(2-) + UDP-alpha-D-glucuronate(3-) | intracellular | 1.1.1.22 | BACAU_3303 or BACAU_3376 | -
D-glucuronate aldose-ketose-isomerase | D-glucopyranuronate ⇌ D-fructuronate | intracellular | 5.3.1.12 | BACAU_1190 | -
D-mannonate hydro-lyase | H2O + 2-dehydro-3-deoxy-D-gluconate ⇌ D-mannonate | intracellular | 4.2.1.8 | BACAU_1757 | -
D-Galacturonate aldose-ketose-isomerase | D-Tagaturonate ⇌ alpha-D-galacturonate | intracellular | 5.3.1.12 | BACAU_1190 | -
(1->4)-alpha-D-galacturonan reducing-end-disaccharide-lyase | 4-(4-deoxy-alpha-D-gluc-4-enuronosyl)-D-galacturonate + Pectate ⇌ Pectate | intracellular | 4.2.2.2, 4.2.2.9 | BACAU_0741 | -

Genes: BACAU_1533, BACAU_2603, BACAU_2602, BACAU_2601, BACAU_1706, BACAU_1705, BACAU_1788, BACAU_3312, BACAU_3303, BACAU_3376, BACAU_1190, BACAU_1757, BACAU_0741

Subsystem: Pentose and glucuronate interconversions